Path2Models BMID000000141398: Riboflavin metabolism
Organism: Prevotella denticola (strain F0289)
11 reactions and 12 genes.
The model assigns no subsystems; reactions are grouped by the KEGG pathway of their KEGG reaction, so a group may be only a fragment of its pathway. Arrows are two-way because the pipeline did not curate directions.

- H(+) + ATP + flavin mononucleotide <=> diphosphate(3-) + FAD in the intracellular. ATP:FMN adenylyltransferase (EC 2.7.7.2), encoded by HMPREF9137_2050 or MetaCyc_GHQS_2048_MONOMER.
- 3 H2O + GTP <=> 2 H(+) + diphosphate(3-) + formate + 2,5-diamino-4-hydroxy-6-(5-phosphonatoribosylamino)pyrimidine(3-) in the intracellular. GTP 7,8-8,9-dihydrolase (diphosphate-forming) (EC 3.5.4.25), encoded by HMPREF9137_1881 or MetaCyc_GHQS_1879_MONOMER.
- H(+) + H2O + 2,5-diamino-4-hydroxy-6-(5-phosphonatoribosylamino)pyrimidine(3-) <=> NH4(+) + 5-amino-6-(5-phospho-D-ribosylamino)uracil in the intracellular. 2,5-Diamino-6-hydroxy-4-(5-phosphoribosylamino)-pyrimidine 2-aminohydrolase (EC 3.5.4.26), encoded by HMPREF9137_0333 or MetaCyc_GHQS_333_MONOMER.
- H(+) + 5-amino-6-(5-phospho-D-ribosylamino)uracil + NADPH <=> 5-amino-6-(5-phospho-D-ribitylamino)uracil + NADP(+) in the intracellular. 5-amino-6-(5-phosphoribitylamino)uracil:NADP+ 1'-oxidoreductase (EC 1.1.1.193), encoded by HMPREF9137_0333 or MetaCyc_GHQS_333_MONOMER.
- 5-amino-6-(D-ribitylamino)uracil + phosphate <=> 5-amino-6-(5-phospho-D-ribitylamino)uracil + H2O in the intracellular. R07280 (EC 3.1.3.-), no gene assigned.
- H(+) + 1-deoxy-L-glycero-tetrulose 4-phosphate + formate <=> D-ribulose 5-phosphate(2-) in the intracellular. D-ribulose 5-phosphate formate-lyase (L-3,4-dihydroxybutan-2-one 4-phosphate-forming) (EC 4.1.99.12), encoded by HMPREF9137_1881 or MetaCyc_GHQS_1879_MONOMER.
- H2O + flavin mononucleotide <=> riboflavin + phosphate in the intracellular. riboflavin-5-phosphate phosphohydrolase (acid optimum) (EC 3.1.3.-, 3.1.3.2), encoded by HMPREF9137_0039 or HMPREF9137_2453.
- H(+) + flavin mononucleotide + ADP <=> riboflavin + ATP in the intracellular. ATP:riboflavin 5'-phosphotransferase (EC 2.7.1.26), encoded by HMPREF9137_2050 or MetaCyc_GHQS_2048_MONOMER.
- H(+) + riboflavin + 5-amino-6-(D-ribitylamino)uracil <=> H(+) + 2 6,7-dimethyl-8-(1-D-ribityl)lumazine in the intracellular. 6,7-Dimethyl-8-(1-D-ribityl)lumazine:6,7-dimethyl-8-(1-D-ribityl)lumazine 2,3-butanediyltransferase (EC 2.5.1.9), encoded by HMPREF9137_2187 or MetaCyc_GHQS_2185_MONOMER.
- H(+) + 6,7-dimethyl-8-(1-D-ribityl)lumazine + 2 H2O + phosphate <=> H(+) + 1-deoxy-L-glycero-tetrulose 4-phosphate + 5-amino-6-(D-ribitylamino)uracil in the intracellular. 5-amino-6-(D-ribitylamino)uracil butanedionetransferase (EC 2.5.1.78, 2.5.1.9), encoded by HMPREF9137_0133 or MetaCyc_GHQS_133_MONOMER.
- H(+) + CDP + flavin mononucleotide <=> riboflavin + CTP(3-) in the intracellular. CTP:riboflavin 5'-phosphotransferase (EC 2.7.1.161), encoded by HMPREF9137_2050.